One subsystem of Gut microbiome atlas model msp_0385, a genome-scale metabolic model of [Ruminococcaceae] bacterium D16 / Clostridiales bacterium Choco116 (metagenomic species pangenome msp_0385): 4 reactions.
The model file names no subsystems; reactions are grouped by the subsystem or pathway that their identifiers have in BiGG, VMH, KEGG or MetaCyc, so a group may be only a fragment of its pathway.

1. Cortolone:NAD+ oxidoreductase, EC 1.1.1.53
   NADH + H+ + Urocortisone => NAD + Cortolone  (cytosol)

2. Cortol:NAD+ oxidoreductase, EC 1.1.1.53
   NADH + H+ + Urocortisol => NAD + Cortol  (cytosol)

3. 3alpha,20alpha,21-Trihydroxy-5beta-pregnane-11-one:NAD+, EC 1.1.1.53
   NADH + H+ + 5beta-Pregnane-3alpha,21-diol-11,20-dione => NAD + 3alpha,20alpha,21-Trihydroxy-5beta-pregnane-11-one  (cytosol)

4. Pregnanediol:NAD+ oxidoreductase, EC 1.1.1.53
   NADH + H+ + 3alpha-Hydroxy-5beta-pregnane-20-one => NAD + Diol  (cytosol)

Subsystem: Steroid hormone biosynthesis